Cardiolipin Biosynthesis CL(16:0/20:4(5Z,8Z,11Z,14Z)/20:3(11Z,14Z,17Z)/16:0) (SMP0207481)

Organism: Homo sapiens
Category: Metabolic

Description
Cardiolipin (CL) is an important component of the inner mitochondrial membrane where it constitutes about 20% of the total lipid composition. It is essential for the optimal function of numerous enzymes that are involved in mitochondrial energy metabolism (Wikipedia). Cardiolipin biosynthesis occurs mainly in the mitochondria, but there also exists an alternative synthesis route for CDP-diacylglycerol that takes place in the endoplasmic reticulum. This second route may supplement this pathway. All membrane-localized enzymes are coloured dark green in the image. First, dihydroxyacetone phosphate (or glycerone phosphate) from glycolysis is used by the cytosolic enzyme glycerol-3-phosphate dehydrogenase [NAD(+)] to synthesize sn-glycerol 3-phosphate. Second, the mitochondrial outer membrane enzyme glycerol-3-phosphate acyltransferase esterifies an acyl-group to the sn-1 position of sn-glycerol 3-phosphate to form 1-acyl-sn-glycerol 3-phosphate (lysophosphatidic acid or LPA). Third, the enzyme 1-acyl-sn-glycerol-3-phosphate acyltransferase converts LPA into phosphatidic acid (PA or 1,2-diacyl-sn-glycerol 3-phosphate) by esterifying an acyl-group to the sn-2 position of the glycerol backbone. PA is then transferred to the inner mitochondrial membrane to continue cardiolipin synthesis. Fourth, magnesium-dependent phosphatidate cytidylyltransferase catalyzes the conversion of PA into CDP-diacylglycerol. Fifth, CDP-diacylglycerol--glycerol-3-phosphate 3-phosphatidyltransferase synthesizes phosphatidylglycerophosphate (PGP). Sixth, phosphatidylglycerophosphatase and protein-tyrosine phosphatase dephosphorylates PGP to form phosphatidylglycerol (PG). Last, cardiolipin synthase catalyzes the synthesis of cardiolipin by transferring a phosphatidyl group from a second CDP-diacylglycerol to PG. It requires a divalent metal cation cofactor.

Reactions among these elements
1. Dihydroxyacetone phosphate + NADH => Glycerol 3-phosphate + NAD; enzyme: Glycerol-3-phosphate dehydrogenase [NAD(+)], cytoplasmic (GPD1)
2. LysoPA(16:0/0:0) + Arachidonyl-CoA => PA(16:0/20:4(5Z,8Z,11Z,14Z)) + Coenzyme A; enzyme: 1-Acyl-sn-glycerol-3-phosphate acyltransferase epsilon (AGPAT5)
3. Cytidine triphosphate + PA(16:0/20:4(5Z,8Z,11Z,14Z)) => Pyrophosphate + CDP-DG(16:0/20:4(5Z,8Z,11Z,14Z)); enzyme: Phosphatidate cytidylyltransferase 2 (CDS2)
4. CDP-DG(16:0/20:4(5Z,8Z,11Z,14Z)) + Glycerol 3-phosphate => PGP(16:0/20:4(5Z,8Z,11Z,14Z)) + Cytidine monophosphate; enzyme: CDP-diacylglycerol--glycerol-3-phosphate 3-phosphatidyltransferase, mitochondrial (PGS1)

Proteins
Glycerol-3-phosphate dehydrogenase [NAD(+)], cytoplasmic (GPD1, P21695); 1-Acyl-sn-glycerol-3-phosphate acyltransferase epsilon (AGPAT5, Q9NUQ2); Phosphatidate cytidylyltransferase 2 (CDS2, O95674); CDP-diacylglycerol--glycerol-3-phosphate 3-phosphatidyltransferase, mitochondrial (PGS1, Q32NB8); Phosphatidylglycerophosphatase and protein-tyrosine phosphatase 1 (PTPMT1, Q8WUK0); Cardiolipin synthase (CRLS1, Q9UJA2); Glycerol-3-phosphate acyltransferase

Genes in the diagram
GPAM

Metabolites
Arachidonyl-CoA; CDP-DG(16:0/20:4(5Z,8Z,11Z,14Z)); Coenzyme A; Cytidine monophosphate; Cytidine triphosphate; Dihydroxyacetone phosphate; Glycerol 3-phosphate; Hydrogen Ion; LysoPA(16:0/0:0); NAD; NADH; PA(16:0/20:4(5Z,8Z,11Z,14Z)); PG(16:0/16:0); PGP(16:0/20:4(5Z,8Z,11Z,14Z)); Phosphate; Pyrophosphate; Water

References
PMID 16678169, PMID 21173190, PMID 22409430, PMID 18238778, PMID 16460752, PMID 24549054, PMID 7772607, PMID 14702039, PMID 17974005